One subsystem of AGORA 1.03 Klebsiella pneumoniae pneumoniae MGH78578, a genome-scale metabolic model of Klebsiella pneumoniae pneumoniae MGH78578: 8 reactions and 10 genes.

1. 4-amino-2-methyl-5-phosphomethylpyrimidine synthetase
   5-amino-1-(5-phospho-D-ribosyl)imidazole + Water + Nicotinamide adenine dinucleotide → 4-Amino-2-methyl-5-phosphomethylpyrimidine + 2 Formate + 3 proton + Nicotinamide adenine dinucleotide - reduced  (cytosol)
   Genes: 272620.3.peg.4371

2. phosphomethylpyrimidine kinase, EC 2.7.4.7
   4-Amino-2-methyl-5-phosphomethylpyrimidine + ATP → 2-Methyl-4-amino-5-hydroxymethylpyrimidine diphosphate + ADP  (cytosol)
   Genes: 272620.3.peg.2219

3. thiamine-phosphate diphosphorylase, EC 2.5.1.3
   2-Methyl-4-amino-5-hydroxymethylpyrimidine diphosphate + 4-Methyl-5-(2-phosphoethyl)-thiazole + proton → Diphosphate + Thiamin monophosphate  (cytosol)
   Genes: 272620.3.peg.4397

4. thiamine-phosphate kinase, EC 2.7.4.16
   ATP + Thiamin monophosphate → ADP + Thiamine diphosphate  (cytosol)
   Genes: 272620.3.peg.373

5. hydroxyethylthiazole kinase, EC 2.7.1.50
   4-Methyl-5-(2-hydroxyethyl)-thiazole + ATP → 4-Methyl-5-(2-phosphoethyl)-thiazole + ADP + proton  (cytosol)
   Genes: 272620.3.peg.2555

6. hydroxymethylpyrimidine kinase (ATP), EC 2.7.1.49
   4-Amino-5-hydroxymethyl-2-methylpyrimidine + ATP → 4-Amino-2-methyl-5-phosphomethylpyrimidine + ADP + proton  (cytosol)
   Genes: 272620.3.peg.2219

7. thiazole phosphate synthesis
   ATP + L-cysteine + 1-deoxy-D-xylulose 5-phosphate + L-tyrosine → 4-Hydroxy-benzyl alcohol + 4-Methyl-5-(2-phosphoethyl)-thiazole + L-alanine + AMP + carbon dioxide + Water + proton + Diphosphate  (cytosol)
   Genes: 272620.3.peg.379 and 272620.3.peg.4394 and 272620.3.peg.4395 and 272620.3.peg.4396

8. thiamine kinase, EC 2.7.1.89
   ATP + Thiamin → ADP + proton + Thiamin monophosphate  (cytosol)
   Genes: 272620.3.peg.1120

Genes: 272620.3.peg.4371, 272620.3.peg.2555, 272620.3.peg.2219, 272620.3.peg.379, 272620.3.peg.4394, 272620.3.peg.4395, 272620.3.peg.4396, 272620.3.peg.1120, 272620.3.peg.373, 272620.3.peg.4397

Subsystem: Thiamine metabolism